Water-water cycle in an organism or community that the file does not name (part 26 of 43)
Subsystem of Model Exported from COBRA Toolbox (emilpaulitz/PCM), a genome-scale metabolic model of an organism or community that the file does not name. It holds 1219 reactions and 68 genes.

- 2 H2O, water [chloroplast] + 4 H+, proton [chloroplast] + 4 Photon [chloroplast] + 2 Plastoquinone-9 [chloroplast] + 0.00586738 prot_G00210 [chloroplast] + 0.00847227 prot_G00221 [chloroplast] + 0.0043989 prot_G00256 [chloroplast] + 0.00851752 prot_G00338 [chloroplast] + 0.00354605 prot_G00504 [chloroplast] + 0.00411388 prot_G00621 [chloroplast] + 0.00334461 prot_G00713 [chloroplast] + 0.0106049 prot_G00799 [chloroplast] + 0.00721216 prot_G01132 [chloroplast] + 0.0170967 prot_G01548 [chloroplast] + 0.0263364 prot_G01553 [chloroplast] + 0.0118793 prot_G01577 [chloroplast] + 0.00330264 prot_G01630 [chloroplast] + 0.0112498 prot_G01666 [chloroplast] + 0.0033811 prot_G01706 [chloroplast] + 0.00150243 prot_P56781 [chloroplast] + 0.0025454 prot_P56782 [chloroplast] + 0.00239724 prot_P56790 [chloroplast] + 0.00163125 prot_P60129 [chloroplast] + 0.00139477 prot_P61839 [chloroplast] + 0.00161446 prot_P62095 [chloroplast] + 0.00152104 prot_P62100 [chloroplast] + 0.00138054 prot_P62109 [chloroplast] + 0.00172321 prot_P62113 [chloroplast] => O2, oxygen [chloroplast] + 4 H+, proton [thylakoidLumen] + 2 Plastoquinol-9 [chloroplast]. photosystem II (EC 1.10.3.9), encoded by ATIshikawa_CG10010 and ATIshikawa_CG10200 and ATIshikawa_CG10790 and ATIshikawa_CG11170 and ATIshikawa_CG11350 and ATIshikawa_CG11460 and ATIshikawa_1G15610 and ATIshikawa_1G42930 and ATIshikawa_1G60460 and ATIshikawa_1G71010 and ATIshikawa_2G14360 and ATIshikawa_2G29790 and ATIshikawa_3G30240 and ATIshikawa_3G46160 and ATIshikawa_4G28850 and AtCg00070 and AtCg00080 and AtCg00220 and AtCg00300 and AtCg00550 and AtCg00560 and AtCg00570 and AtCg00690 and AtCg00700. KEGG R09503; MetaNetX MNXR112923.
- 2 H2O, water [chloroplast] + 4 H+, proton [chloroplast] + 4 Photon [chloroplast] + 2 Plastoquinone-9 [chloroplast] + 0.00586738 prot_G00210 [chloroplast] + 0.00847227 prot_G00221 [chloroplast] + 0.0043989 prot_G00256 [chloroplast] + 0.00851752 prot_G00338 [chloroplast] + 0.00354605 prot_G00504 [chloroplast] + 0.00411388 prot_G00621 [chloroplast] + 0.00334461 prot_G00713 [chloroplast] + 0.0106049 prot_G00799 [chloroplast] + 0.00721216 prot_G01132 [chloroplast] + 0.0263364 prot_G01553 [chloroplast] + 0.0033811 prot_G01571 [chloroplast] + 0.0118793 prot_G01577 [chloroplast] + 0.00330264 prot_G01630 [chloroplast] + 0.0170967 prot_G01661 [chloroplast] + 0.0112498 prot_G01666 [chloroplast] + 0.00150243 prot_P56781 [chloroplast] + 0.0025454 prot_P56782 [chloroplast] + 0.00239724 prot_P56790 [chloroplast] + 0.00163125 prot_P60129 [chloroplast] + 0.00139477 prot_P61839 [chloroplast] + 0.00161446 prot_P62095 [chloroplast] + 0.00152104 prot_P62100 [chloroplast] + 0.00138054 prot_P62109 [chloroplast] + 0.00172321 prot_P62113 [chloroplast] => O2, oxygen [chloroplast] + 4 H+, proton [thylakoidLumen] + 2 Plastoquinol-9 [chloroplast]. photosystem II (EC 1.10.3.9), encoded by ATIshikawa_CG10010 and ATIshikawa_CG10200 and ATIshikawa_CG10790 and ATIshikawa_CG11170 and ATIshikawa_CG11340 and ATIshikawa_CG11470 and ATIshikawa_1G15610 and ATIshikawa_1G42930 and ATIshikawa_1G60460 and ATIshikawa_1G71010 and ATIshikawa_2G14360 and ATIshikawa_2G29790 and ATIshikawa_3G30240 and ATIshikawa_3G46160 and ATIshikawa_4G28850 and AtCg00070 and AtCg00080 and AtCg00220 and AtCg00300 and AtCg00550 and AtCg00560 and AtCg00570 and AtCg00690 and AtCg00700. KEGG R09503; MetaNetX MNXR112923.
- 2 H2O, water [chloroplast] + 4 H+, proton [chloroplast] + 4 Photon [chloroplast] + 2 Plastoquinone-9 [chloroplast] + 0.00586738 prot_G00210 [chloroplast] + 0.00847227 prot_G00221 [chloroplast] + 0.0043989 prot_G00256 [chloroplast] + 0.00851752 prot_G00338 [chloroplast] + 0.00354605 prot_G00504 [chloroplast] + 0.00411388 prot_G00621 [chloroplast] + 0.00334461 prot_G00713 [chloroplast] + 0.0106049 prot_G00799 [chloroplast] + 0.00721216 prot_G01132 [chloroplast] + 0.0170967 prot_G01548 [chloroplast] + 0.00330264 prot_G01630 [chloroplast] + 0.0254697 prot_G01643 [chloroplast] + 0.0112498 prot_G01666 [chloroplast] + 0.0118793 prot_G01703 [chloroplast] + 0.0033811 prot_G01706 [chloroplast] + 0.00150243 prot_P56781 [chloroplast] + 0.0025454 prot_P56782 [chloroplast] + 0.00239724 prot_P56790 [chloroplast] + 0.00163125 prot_P60129 [chloroplast] + 0.00139477 prot_P61839 [chloroplast] + 0.00161446 prot_P62095 [chloroplast] + 0.00152104 prot_P62100 [chloroplast] + 0.00138054 prot_P62109 [chloroplast] + 0.00172321 prot_P62113 [chloroplast] => O2, oxygen [chloroplast] + 4 H+, proton [thylakoidLumen] + 2 Plastoquinol-9 [chloroplast]. photosystem II (EC 1.10.3.9), encoded by ATIshikawa_CG10140 and ATIshikawa_CG10200 and ATIshikawa_CG10640 and ATIshikawa_CG11170 and ATIshikawa_CG11350 and ATIshikawa_CG11460 and ATIshikawa_1G15610 and ATIshikawa_1G42930 and ATIshikawa_1G60460 and ATIshikawa_1G71010 and ATIshikawa_2G14360 and ATIshikawa_2G29790 and ATIshikawa_3G30240 and ATIshikawa_3G46160 and ATIshikawa_4G28850 and AtCg00070 and AtCg00080 and AtCg00220 and AtCg00300 and AtCg00550 and AtCg00560 and AtCg00570 and AtCg00690 and AtCg00700. KEGG R09503; MetaNetX MNXR112923.
- 2 H2O, water [chloroplast] + 4 H+, proton [chloroplast] + 4 Photon [chloroplast] + 2 Plastoquinone-9 [chloroplast] + 0.00586738 prot_G00210 [chloroplast] + 0.00847227 prot_G00221 [chloroplast] + 0.0043989 prot_G00256 [chloroplast] + 0.00851752 prot_G00338 [chloroplast] + 0.00354605 prot_G00504 [chloroplast] + 0.00411388 prot_G00621 [chloroplast] + 0.00334461 prot_G00713 [chloroplast] + 0.0106049 prot_G00799 [chloroplast] + 0.00721216 prot_G01132 [chloroplast] + 0.0033811 prot_G01571 [chloroplast] + 0.00330264 prot_G01630 [chloroplast] + 0.0254697 prot_G01643 [chloroplast] + 0.0170967 prot_G01661 [chloroplast] + 0.0112498 prot_G01666 [chloroplast] + 0.0118793 prot_G01703 [chloroplast] + 0.00150243 prot_P56781 [chloroplast] + 0.0025454 prot_P56782 [chloroplast] + 0.00239724 prot_P56790 [chloroplast] + 0.00163125 prot_P60129 [chloroplast] + 0.00139477 prot_P61839 [chloroplast] + 0.00161446 prot_P62095 [chloroplast] + 0.00152104 prot_P62100 [chloroplast] + 0.00138054 prot_P62109 [chloroplast] + 0.00172321 prot_P62113 [chloroplast] => O2, oxygen [chloroplast] + 4 H+, proton [thylakoidLumen] + 2 Plastoquinol-9 [chloroplast]. photosystem II (EC 1.10.3.9), encoded by ATIshikawa_CG10140 and ATIshikawa_CG10200 and ATIshikawa_CG10640 and ATIshikawa_CG11170 and ATIshikawa_CG11340 and ATIshikawa_CG11470 and ATIshikawa_1G15610 and ATIshikawa_1G42930 and ATIshikawa_1G60460 and ATIshikawa_1G71010 and ATIshikawa_2G14360 and ATIshikawa_2G29790 and ATIshikawa_3G30240 and ATIshikawa_3G46160 and ATIshikawa_4G28850 and AtCg00070 and AtCg00080 and AtCg00220 and AtCg00300 and AtCg00550 and AtCg00560 and AtCg00570 and AtCg00690 and AtCg00700. KEGG R09503; MetaNetX MNXR112923.
- 2 H2O, water [chloroplast] + 4 H+, proton [chloroplast] + 4 Photon [chloroplast] + 2 Plastoquinone-9 [chloroplast] + 0.00586738 prot_G00210 [chloroplast] + 0.00847227 prot_G00221 [chloroplast] + 0.0043989 prot_G00256 [chloroplast] + 0.00851752 prot_G00338 [chloroplast] + 0.00354605 prot_G00504 [chloroplast] + 0.00411388 prot_G00621 [chloroplast] + 0.00334461 prot_G00713 [chloroplast] + 0.0106049 prot_G00799 [chloroplast] + 0.00721216 prot_G01132 [chloroplast] + 0.0118793 prot_G01573 [chloroplast] + 0.00330264 prot_G01630 [chloroplast] + 0.0254697 prot_G01643 [chloroplast] + 0.0170967 prot_G01661 [chloroplast] + 0.0112498 prot_G01666 [chloroplast] + 0.0033811 prot_G01706 [chloroplast] + 0.00150243 prot_P56781 [chloroplast] + 0.0025454 prot_P56782 [chloroplast] + 0.00239724 prot_P56790 [chloroplast] + 0.00163125 prot_P60129 [chloroplast] + 0.00139477 prot_P61839 [chloroplast] + 0.00161446 prot_P62095 [chloroplast] + 0.00152104 prot_P62100 [chloroplast] + 0.00138054 prot_P62109 [chloroplast] + 0.00172321 prot_P62113 [chloroplast] => O2, oxygen [chloroplast] + 4 H+, proton [thylakoidLumen] + 2 Plastoquinol-9 [chloroplast]. photosystem II (EC 1.10.3.9), encoded by ATIshikawa_CG10200 and ATIshikawa_CG10250 and ATIshikawa_CG10640 and ATIshikawa_CG11170 and ATIshikawa_CG11340 and ATIshikawa_CG11350 and ATIshikawa_1G15610 and ATIshikawa_1G42930 and ATIshikawa_1G60460 and ATIshikawa_1G71010 and ATIshikawa_2G14360 and ATIshikawa_2G29790 and ATIshikawa_3G30240 and ATIshikawa_3G46160 and ATIshikawa_4G28850 and AtCg00070 and AtCg00080 and AtCg00220 and AtCg00300 and AtCg00550 and AtCg00560 and AtCg00570 and AtCg00690 and AtCg00700. KEGG R09503; MetaNetX MNXR112923.
- 2 H2O, water [chloroplast] + 4 H+, proton [chloroplast] + 4 Photon [chloroplast] + 2 Plastoquinone-9 [chloroplast] + 0.00586738 prot_G00210 [chloroplast] + 0.00847227 prot_G00221 [chloroplast] + 0.0043989 prot_G00256 [chloroplast] + 0.00851752 prot_G00338 [chloroplast] + 0.00354605 prot_G00504 [chloroplast] + 0.00411388 prot_G00621 [chloroplast] + 0.00334461 prot_G00713 [chloroplast] + 0.0106049 prot_G00799 [chloroplast] + 0.00721216 prot_G01132 [chloroplast] + 0.0170967 prot_G01548 [chloroplast] + 0.0263364 prot_G01553 [chloroplast] + 0.0033811 prot_G01624 [chloroplast] + 0.00330264 prot_G01630 [chloroplast] + 0.0112498 prot_G01666 [chloroplast] + 0.0118793 prot_G01703 [chloroplast] + 0.00150243 prot_P56781 [chloroplast] + 0.0025454 prot_P56782 [chloroplast] + 0.00239724 prot_P56790 [chloroplast] + 0.00163125 prot_P60129 [chloroplast] + 0.00139477 prot_P61839 [chloroplast] + 0.00161446 prot_P62095 [chloroplast] + 0.00152104 prot_P62100 [chloroplast] + 0.00138054 prot_P62109 [chloroplast] + 0.00172321 prot_P62113 [chloroplast] => O2, oxygen [chloroplast] + 4 H+, proton [thylakoidLumen] + 2 Plastoquinol-9 [chloroplast]. photosystem II (EC 1.10.3.9), encoded by ATIshikawa_CG10140 and ATIshikawa_CG10200 and ATIshikawa_CG10790 and ATIshikawa_CG11170 and ATIshikawa_CG11190 and ATIshikawa_CG11460 and ATIshikawa_1G15610 and ATIshikawa_1G42930 and ATIshikawa_1G60460 and ATIshikawa_1G71010 and ATIshikawa_2G14360 and ATIshikawa_2G29790 and ATIshikawa_3G30240 and ATIshikawa_3G46160 and ATIshikawa_4G28850 and AtCg00070 and AtCg00080 and AtCg00220 and AtCg00300 and AtCg00550 and AtCg00560 and AtCg00570 and AtCg00690 and AtCg00700. KEGG R09503; MetaNetX MNXR112923.
- 2 H2O, water [chloroplast] + 4 H+, proton [chloroplast] + 4 Photon [chloroplast] + 2 Plastoquinone-9 [chloroplast] + 0.00586738 prot_G00210 [chloroplast] + 0.00847227 prot_G00221 [chloroplast] + 0.0043989 prot_G00256 [chloroplast] + 0.00851752 prot_G00338 [chloroplast] + 0.00354605 prot_G00504 [chloroplast] + 0.00411388 prot_G00621 [chloroplast] + 0.00334461 prot_G00713 [chloroplast] + 0.0106049 prot_G00799 [chloroplast] + 0.00721216 prot_G01132 [chloroplast] + 0.0263364 prot_G01553 [chloroplast] + 0.0033811 prot_G01571 [chloroplast] + 0.00330264 prot_G01630 [chloroplast] + 0.0112498 prot_G01666 [chloroplast] + 0.0170967 prot_G01700 [chloroplast] + 0.0118793 prot_G01703 [chloroplast] + 0.00150243 prot_P56781 [chloroplast] + 0.0025454 prot_P56782 [chloroplast] + 0.00239724 prot_P56790 [chloroplast] + 0.00163125 prot_P60129 [chloroplast] + 0.00139477 prot_P61839 [chloroplast] + 0.00161446 prot_P62095 [chloroplast] + 0.00152104 prot_P62100 [chloroplast] + 0.00138054 prot_P62109 [chloroplast] + 0.00172321 prot_P62113 [chloroplast] => O2, oxygen [chloroplast] + 4 H+, proton [thylakoidLumen] + 2 Plastoquinol-9 [chloroplast]. photosystem II (EC 1.10.3.9), encoded by ATIshikawa_CG10140 and ATIshikawa_CG10200 and ATIshikawa_CG10790 and ATIshikawa_CG11170 and ATIshikawa_CG11180 and ATIshikawa_CG11470 and ATIshikawa_1G15610 and ATIshikawa_1G42930 and ATIshikawa_1G60460 and ATIshikawa_1G71010 and ATIshikawa_2G14360 and ATIshikawa_2G29790 and ATIshikawa_3G30240 and ATIshikawa_3G46160 and ATIshikawa_4G28850 and AtCg00070 and AtCg00080 and AtCg00220 and AtCg00300 and AtCg00550 and AtCg00560 and AtCg00570 and AtCg00690 and AtCg00700. KEGG R09503; MetaNetX MNXR112923.
- 2 H2O, water [chloroplast] + 4 H+, proton [chloroplast] + 4 Photon [chloroplast] + 2 Plastoquinone-9 [chloroplast] + 0.00586738 prot_G00210 [chloroplast] + 0.00847227 prot_G00221 [chloroplast] + 0.0043989 prot_G00256 [chloroplast] + 0.00851752 prot_G00338 [chloroplast] + 0.00354605 prot_G00504 [chloroplast] + 0.00411388 prot_G00621 [chloroplast] + 0.00334461 prot_G00713 [chloroplast] + 0.0106049 prot_G00799 [chloroplast] + 0.00721216 prot_G01132 [chloroplast] + 0.0170967 prot_G01548 [chloroplast] + 0.0033811 prot_G01571 [chloroplast] + 0.00330264 prot_G01630 [chloroplast] + 0.0112498 prot_G01666 [chloroplast] + 0.0118793 prot_G01703 [chloroplast] + 0.0254697 prot_G01707 [chloroplast] + 0.00150243 prot_P56781 [chloroplast] + 0.0025454 prot_P56782 [chloroplast] + 0.00239724 prot_P56790 [chloroplast] + 0.00163125 prot_P60129 [chloroplast] + 0.00139477 prot_P61839 [chloroplast] + 0.00161446 prot_P62095 [chloroplast] + 0.00152104 prot_P62100 [chloroplast] + 0.00138054 prot_P62109 [chloroplast] + 0.00172321 prot_P62113 [chloroplast] => O2, oxygen [chloroplast] + 4 H+, proton [thylakoidLumen] + 2 Plastoquinol-9 [chloroplast]. photosystem II (EC 1.10.3.9), encoded by ATIshikawa_CG10140 and ATIshikawa_CG10200 and ATIshikawa_CG10510 and ATIshikawa_CG11170 and ATIshikawa_CG11460 and ATIshikawa_CG11470 and ATIshikawa_1G15610 and ATIshikawa_1G42930 and ATIshikawa_1G60460 and ATIshikawa_1G71010 and ATIshikawa_2G14360 and ATIshikawa_2G29790 and ATIshikawa_3G30240 and ATIshikawa_3G46160 and ATIshikawa_4G28850 and AtCg00070 and AtCg00080 and AtCg00220 and AtCg00300 and AtCg00550 and AtCg00560 and AtCg00570 and AtCg00690 and AtCg00700. KEGG R09503; MetaNetX MNXR112923.
- 2 H2O, water [chloroplast] + 4 H+, proton [chloroplast] + 4 Photon [chloroplast] + 2 Plastoquinone-9 [chloroplast] + 0.00586738 prot_G00210 [chloroplast] + 0.00847227 prot_G00221 [chloroplast] + 0.0043989 prot_G00256 [chloroplast] + 0.00851752 prot_G00338 [chloroplast] + 0.00354605 prot_G00504 [chloroplast] + 0.00411388 prot_G00621 [chloroplast] + 0.00334461 prot_G00713 [chloroplast] + 0.0106049 prot_G00799 [chloroplast] + 0.00721216 prot_G01132 [chloroplast] + 0.0170967 prot_G01548 [chloroplast] + 0.0033811 prot_G01571 [chloroplast] + 0.0118793 prot_G01577 [chloroplast] + 0.00330264 prot_G01630 [chloroplast] + 0.0254697 prot_G01643 [chloroplast] + 0.0112498 prot_G01666 [chloroplast] + 0.00150243 prot_P56781 [chloroplast] + 0.0025454 prot_P56782 [chloroplast] + 0.00239724 prot_P56790 [chloroplast] + 0.00163125 prot_P60129 [chloroplast] + 0.00139477 prot_P61839 [chloroplast] + 0.00161446 prot_P62095 [chloroplast] + 0.00152104 prot_P62100 [chloroplast] + 0.00138054 prot_P62109 [chloroplast] + 0.00172321 prot_P62113 [chloroplast] => O2, oxygen [chloroplast] + 4 H+, proton [thylakoidLumen] + 2 Plastoquinol-9 [chloroplast]. photosystem II (EC 1.10.3.9), encoded by ATIshikawa_CG10010 and ATIshikawa_CG10200 and ATIshikawa_CG10640 and ATIshikawa_CG11170 and ATIshikawa_CG11460 and ATIshikawa_CG11470 and ATIshikawa_1G15610 and ATIshikawa_1G42930 and ATIshikawa_1G60460 and ATIshikawa_1G71010 and ATIshikawa_2G14360 and ATIshikawa_2G29790 and ATIshikawa_3G30240 and ATIshikawa_3G46160 and ATIshikawa_4G28850 and AtCg00070 and AtCg00080 and AtCg00220 and AtCg00300 and AtCg00550 and AtCg00560 and AtCg00570 and AtCg00690 and AtCg00700. KEGG R09503; MetaNetX MNXR112923.
- 2 H2O, water [chloroplast] + 4 H+, proton [chloroplast] + 4 Photon [chloroplast] + 2 Plastoquinone-9 [chloroplast] + 0.00586738 prot_G00210 [chloroplast] + 0.00847227 prot_G00221 [chloroplast] + 0.0043989 prot_G00256 [chloroplast] + 0.00851752 prot_G00338 [chloroplast] + 0.00354605 prot_G00504 [chloroplast] + 0.00411388 prot_G00621 [chloroplast] + 0.00334461 prot_G00713 [chloroplast] + 0.00721216 prot_G01132 [chloroplast] + 0.0106338 prot_G01526 [chloroplast] + 0.0263364 prot_G01553 [chloroplast] + 0.0118793 prot_G01577 [chloroplast] + 0.00330264 prot_G01630 [chloroplast] + 0.0170967 prot_G01661 [chloroplast] + 0.0112498 prot_G01666 [chloroplast] + 0.0033811 prot_G01706 [chloroplast] + 0.00150243 prot_P56781 [chloroplast] + 0.0025454 prot_P56782 [chloroplast] + 0.00239724 prot_P56790 [chloroplast] + 0.00163125 prot_P60129 [chloroplast] + 0.00139477 prot_P61839 [chloroplast] + 0.00161446 prot_P62095 [chloroplast] + 0.00152104 prot_P62100 [chloroplast] + 0.00138054 prot_P62109 [chloroplast] + 0.00172321 prot_P62113 [chloroplast] => O2, oxygen [chloroplast] + 4 H+, proton [thylakoidLumen] + 2 Plastoquinol-9 [chloroplast]. photosystem II (EC 1.10.3.9), encoded by ATIshikawa_CG10010 and ATIshikawa_CG10200 and ATIshikawa_CG10790 and ATIshikawa_CG11170 and ATIshikawa_CG11340 and ATIshikawa_CG11350 and ATIshikawa_1G15610 and ATIshikawa_1G42930 and ATIshikawa_1G60460 and ATIshikawa_1G71010 and ATIshikawa_2G14360 and ATIshikawa_2G29790 and ATIshikawa_3G30240 and ATIshikawa_4G28850 and ATIshikawa_5G64990 and AtCg00070 and AtCg00080 and AtCg00220 and AtCg00300 and AtCg00550 and AtCg00560 and AtCg00570 and AtCg00690 and AtCg00700. KEGG R09503; MetaNetX MNXR112923.
- 2 H2O, water [chloroplast] + 4 H+, proton [chloroplast] + 4 Photon [chloroplast] + 2 Plastoquinone-9 [chloroplast] + 0.00586738 prot_G00210 [chloroplast] + 0.00847227 prot_G00221 [chloroplast] + 0.0043989 prot_G00256 [chloroplast] + 0.00851752 prot_G00338 [chloroplast] + 0.00354605 prot_G00504 [chloroplast] + 0.00411388 prot_G00621 [chloroplast] + 0.00334461 prot_G00713 [chloroplast] + 0.0106049 prot_G00799 [chloroplast] + 0.00721216 prot_G01132 [chloroplast] + 0.0263364 prot_G01553 [chloroplast] + 0.0118793 prot_G01573 [chloroplast] + 0.0033811 prot_G01624 [chloroplast] + 0.00330264 prot_G01630 [chloroplast] + 0.0170967 prot_G01661 [chloroplast] + 0.0112498 prot_G01666 [chloroplast] + 0.00150243 prot_P56781 [chloroplast] + 0.0025454 prot_P56782 [chloroplast] + 0.00239724 prot_P56790 [chloroplast] + 0.00163125 prot_P60129 [chloroplast] + 0.00139477 prot_P61839 [chloroplast] + 0.00161446 prot_P62095 [chloroplast] + 0.00152104 prot_P62100 [chloroplast] + 0.00138054 prot_P62109 [chloroplast] + 0.00172321 prot_P62113 [chloroplast] => O2, oxygen [chloroplast] + 4 H+, proton [thylakoidLumen] + 2 Plastoquinol-9 [chloroplast]. photosystem II (EC 1.10.3.9), encoded by ATIshikawa_CG10200 and ATIshikawa_CG10250 and ATIshikawa_CG10790 and ATIshikawa_CG11170 and ATIshikawa_CG11190 and ATIshikawa_CG11340 and ATIshikawa_1G15610 and ATIshikawa_1G42930 and ATIshikawa_1G60460 and ATIshikawa_1G71010 and ATIshikawa_2G14360 and ATIshikawa_2G29790 and ATIshikawa_3G30240 and ATIshikawa_3G46160 and ATIshikawa_4G28850 and AtCg00070 and AtCg00080 and AtCg00220 and AtCg00300 and AtCg00550 and AtCg00560 and AtCg00570 and AtCg00690 and AtCg00700. KEGG R09503; MetaNetX MNXR112923.
- 2 H2O, water [chloroplast] + 4 H+, proton [chloroplast] + 4 Photon [chloroplast] + 2 Plastoquinone-9 [chloroplast] + 0.00586738 prot_G00210 [chloroplast] + 0.00847227 prot_G00221 [chloroplast] + 0.0043989 prot_G00256 [chloroplast] + 0.00851752 prot_G00338 [chloroplast] + 0.00354605 prot_G00504 [chloroplast] + 0.00411388 prot_G00621 [chloroplast] + 0.00334461 prot_G00713 [chloroplast] + 0.0106049 prot_G00799 [chloroplast] + 0.00721216 prot_G01132 [chloroplast] + 0.0263364 prot_G01553 [chloroplast] + 0.0118793 prot_G01573 [chloroplast] + 0.00330264 prot_G01630 [chloroplast] + 0.0112498 prot_G01666 [chloroplast] + 0.0170967 prot_G01700 [chloroplast] + 0.0033811 prot_G01706 [chloroplast] + 0.00150243 prot_P56781 [chloroplast] + 0.0025454 prot_P56782 [chloroplast] + 0.00239724 prot_P56790 [chloroplast] + 0.00163125 prot_P60129 [chloroplast] + 0.00139477 prot_P61839 [chloroplast] + 0.00161446 prot_P62095 [chloroplast] + 0.00152104 prot_P62100 [chloroplast] + 0.00138054 prot_P62109 [chloroplast] + 0.00172321 prot_P62113 [chloroplast] => O2, oxygen [chloroplast] + 4 H+, proton [thylakoidLumen] + 2 Plastoquinol-9 [chloroplast]. photosystem II (EC 1.10.3.9), encoded by ATIshikawa_CG10200 and ATIshikawa_CG10250 and ATIshikawa_CG10790 and ATIshikawa_CG11170 and ATIshikawa_CG11180 and ATIshikawa_CG11350 and ATIshikawa_1G15610 and ATIshikawa_1G42930 and ATIshikawa_1G60460 and ATIshikawa_1G71010 and ATIshikawa_2G14360 and ATIshikawa_2G29790 and ATIshikawa_3G30240 and ATIshikawa_3G46160 and ATIshikawa_4G28850 and AtCg00070 and AtCg00080 and AtCg00220 and AtCg00300 and AtCg00550 and AtCg00560 and AtCg00570 and AtCg00690 and AtCg00700. KEGG R09503; MetaNetX MNXR112923.
- 2 H2O, water [chloroplast] + 4 H+, proton [chloroplast] + 4 Photon [chloroplast] + 2 Plastoquinone-9 [chloroplast] + 0.00586738 prot_G00210 [chloroplast] + 0.00847227 prot_G00221 [chloroplast] + 0.0043989 prot_G00256 [chloroplast] + 0.00851752 prot_G00338 [chloroplast] + 0.00354605 prot_G00504 [chloroplast] + 0.00411388 prot_G00621 [chloroplast] + 0.00334461 prot_G00713 [chloroplast] + 0.0106049 prot_G00799 [chloroplast] + 0.00721216 prot_G01132 [chloroplast] + 0.0170967 prot_G01548 [chloroplast] + 0.0118793 prot_G01573 [chloroplast] + 0.00330264 prot_G01630 [chloroplast] + 0.0112498 prot_G01666 [chloroplast] + 0.0033811 prot_G01706 [chloroplast] + 0.0254697 prot_G01707 [chloroplast] + 0.00150243 prot_P56781 [chloroplast] + 0.0025454 prot_P56782 [chloroplast] + 0.00239724 prot_P56790 [chloroplast] + 0.00163125 prot_P60129 [chloroplast] + 0.00139477 prot_P61839 [chloroplast] + 0.00161446 prot_P62095 [chloroplast] + 0.00152104 prot_P62100 [chloroplast] + 0.00138054 prot_P62109 [chloroplast] + 0.00172321 prot_P62113 [chloroplast] => O2, oxygen [chloroplast] + 4 H+, proton [thylakoidLumen] + 2 Plastoquinol-9 [chloroplast]. photosystem II (EC 1.10.3.9), encoded by ATIshikawa_CG10200 and ATIshikawa_CG10250 and ATIshikawa_CG10510 and ATIshikawa_CG11170 and ATIshikawa_CG11350 and ATIshikawa_CG11460 and ATIshikawa_1G15610 and ATIshikawa_1G42930 and ATIshikawa_1G60460 and ATIshikawa_1G71010 and ATIshikawa_2G14360 and ATIshikawa_2G29790 and ATIshikawa_3G30240 and ATIshikawa_3G46160 and ATIshikawa_4G28850 and AtCg00070 and AtCg00080 and AtCg00220 and AtCg00300 and AtCg00550 and AtCg00560 and AtCg00570 and AtCg00690 and AtCg00700. KEGG R09503; MetaNetX MNXR112923.
- 2 H2O, water [chloroplast] + 4 H+, proton [chloroplast] + 4 Photon [chloroplast] + 2 Plastoquinone-9 [chloroplast] + 0.00586738 prot_G00210 [chloroplast] + 0.00847227 prot_G00221 [chloroplast] + 0.0043989 prot_G00256 [chloroplast] + 0.00851752 prot_G00338 [chloroplast] + 0.00354605 prot_G00504 [chloroplast] + 0.00411388 prot_G00621 [chloroplast] + 0.00334461 prot_G00713 [chloroplast] + 0.0106049 prot_G00799 [chloroplast] + 0.00721216 prot_G01132 [chloroplast] + 0.0033811 prot_G01571 [chloroplast] + 0.0118793 prot_G01573 [chloroplast] + 0.00330264 prot_G01630 [chloroplast] + 0.0170967 prot_G01661 [chloroplast] + 0.0112498 prot_G01666 [chloroplast] + 0.0254697 prot_G01707 [chloroplast] + 0.00150243 prot_P56781 [chloroplast] + 0.0025454 prot_P56782 [chloroplast] + 0.00239724 prot_P56790 [chloroplast] + 0.00163125 prot_P60129 [chloroplast] + 0.00139477 prot_P61839 [chloroplast] + 0.00161446 prot_P62095 [chloroplast] + 0.00152104 prot_P62100 [chloroplast] + 0.00138054 prot_P62109 [chloroplast] + 0.00172321 prot_P62113 [chloroplast] => O2, oxygen [chloroplast] + 4 H+, proton [thylakoidLumen] + 2 Plastoquinol-9 [chloroplast]. photosystem II (EC 1.10.3.9), encoded by ATIshikawa_CG10200 and ATIshikawa_CG10250 and ATIshikawa_CG10510 and ATIshikawa_CG11170 and ATIshikawa_CG11340 and ATIshikawa_CG11470 and ATIshikawa_1G15610 and ATIshikawa_1G42930 and ATIshikawa_1G60460 and ATIshikawa_1G71010 and ATIshikawa_2G14360 and ATIshikawa_2G29790 and ATIshikawa_3G30240 and ATIshikawa_3G46160 and ATIshikawa_4G28850 and AtCg00070 and AtCg00080 and AtCg00220 and AtCg00300 and AtCg00550 and AtCg00560 and AtCg00570 and AtCg00690 and AtCg00700. KEGG R09503; MetaNetX MNXR112923.
- 2 H2O, water [chloroplast] + 4 H+, proton [chloroplast] + 4 Photon [chloroplast] + 2 Plastoquinone-9 [chloroplast] + 0.00586738 prot_G00210 [chloroplast] + 0.00847227 prot_G00221 [chloroplast] + 0.0043989 prot_G00256 [chloroplast] + 0.00851752 prot_G00338 [chloroplast] + 0.00354605 prot_G00504 [chloroplast] + 0.00411388 prot_G00621 [chloroplast] + 0.00334461 prot_G00713 [chloroplast] + 0.0106049 prot_G00799 [chloroplast] + 0.00721216 prot_G01132 [chloroplast] + 0.0170967 prot_G01548 [chloroplast] + 0.0118793 prot_G01573 [chloroplast] + 0.0033811 prot_G01624 [chloroplast] + 0.00330264 prot_G01630 [chloroplast] + 0.0254697 prot_G01643 [chloroplast] + 0.0112498 prot_G01666 [chloroplast] + 0.00150243 prot_P56781 [chloroplast] + 0.0025454 prot_P56782 [chloroplast] + 0.00239724 prot_P56790 [chloroplast] + 0.00163125 prot_P60129 [chloroplast] + 0.00139477 prot_P61839 [chloroplast] + 0.00161446 prot_P62095 [chloroplast] + 0.00152104 prot_P62100 [chloroplast] + 0.00138054 prot_P62109 [chloroplast] + 0.00172321 prot_P62113 [chloroplast] => O2, oxygen [chloroplast] + 4 H+, proton [thylakoidLumen] + 2 Plastoquinol-9 [chloroplast]. photosystem II (EC 1.10.3.9), encoded by ATIshikawa_CG10200 and ATIshikawa_CG10250 and ATIshikawa_CG10640 and ATIshikawa_CG11170 and ATIshikawa_CG11190 and ATIshikawa_CG11460 and ATIshikawa_1G15610 and ATIshikawa_1G42930 and ATIshikawa_1G60460 and ATIshikawa_1G71010 and ATIshikawa_2G14360 and ATIshikawa_2G29790 and ATIshikawa_3G30240 and ATIshikawa_3G46160 and ATIshikawa_4G28850 and AtCg00070 and AtCg00080 and AtCg00220 and AtCg00300 and AtCg00550 and AtCg00560 and AtCg00570 and AtCg00690 and AtCg00700. KEGG R09503; MetaNetX MNXR112923.
- 2 H2O, water [chloroplast] + 4 H+, proton [chloroplast] + 4 Photon [chloroplast] + 2 Plastoquinone-9 [chloroplast] + 0.00586738 prot_G00210 [chloroplast] + 0.00847227 prot_G00221 [chloroplast] + 0.0043989 prot_G00256 [chloroplast] + 0.00851752 prot_G00338 [chloroplast] + 0.00354605 prot_G00504 [chloroplast] + 0.00411388 prot_G00621 [chloroplast] + 0.00334461 prot_G00713 [chloroplast] + 0.0106049 prot_G00799 [chloroplast] + 0.00721216 prot_G01132 [chloroplast] + 0.0033811 prot_G01571 [chloroplast] + 0.0118793 prot_G01573 [chloroplast] + 0.00330264 prot_G01630 [chloroplast] + 0.0254697 prot_G01643 [chloroplast] + 0.0112498 prot_G01666 [chloroplast] + 0.0170967 prot_G01700 [chloroplast] + 0.00150243 prot_P56781 [chloroplast] + 0.0025454 prot_P56782 [chloroplast] + 0.00239724 prot_P56790 [chloroplast] + 0.00163125 prot_P60129 [chloroplast] + 0.00139477 prot_P61839 [chloroplast] + 0.00161446 prot_P62095 [chloroplast] + 0.00152104 prot_P62100 [chloroplast] + 0.00138054 prot_P62109 [chloroplast] + 0.00172321 prot_P62113 [chloroplast] => O2, oxygen [chloroplast] + 4 H+, proton [thylakoidLumen] + 2 Plastoquinol-9 [chloroplast]. photosystem II (EC 1.10.3.9), encoded by ATIshikawa_CG10200 and ATIshikawa_CG10250 and ATIshikawa_CG10640 and ATIshikawa_CG11170 and ATIshikawa_CG11180 and ATIshikawa_CG11470 and ATIshikawa_1G15610 and ATIshikawa_1G42930 and ATIshikawa_1G60460 and ATIshikawa_1G71010 and ATIshikawa_2G14360 and ATIshikawa_2G29790 and ATIshikawa_3G30240 and ATIshikawa_3G46160 and ATIshikawa_4G28850 and AtCg00070 and AtCg00080 and AtCg00220 and AtCg00300 and AtCg00550 and AtCg00560 and AtCg00570 and AtCg00690 and AtCg00700. KEGG R09503; MetaNetX MNXR112923.
- 2 H2O, water [chloroplast] + 4 H+, proton [chloroplast] + 4 Photon [chloroplast] + 2 Plastoquinone-9 [chloroplast] + 0.00586738 prot_G00210 [chloroplast] + 0.00847227 prot_G00221 [chloroplast] + 0.0043989 prot_G00256 [chloroplast] + 0.00851752 prot_G00338 [chloroplast] + 0.00354605 prot_G00504 [chloroplast] + 0.00411388 prot_G00621 [chloroplast] + 0.00334461 prot_G00713 [chloroplast] + 0.0106049 prot_G00799 [chloroplast] + 0.00721216 prot_G01132 [chloroplast] + 0.0170967 prot_G01548 [chloroplast] + 0.0033811 prot_G01571 [chloroplast] + 0.00330264 prot_G01630 [chloroplast] + 0.0254391 prot_G01638 [chloroplast] + 0.0112498 prot_G01666 [chloroplast] + 0.0118793 prot_G01703 [chloroplast] + 0.00150243 prot_P56781 [chloroplast] + 0.0025454 prot_P56782 [chloroplast] + 0.00239724 prot_P56790 [chloroplast] + 0.00163125 prot_P60129 [chloroplast] + 0.00139477 prot_P61839 [chloroplast] + 0.00161446 prot_P62095 [chloroplast] + 0.00152104 prot_P62100 [chloroplast] + 0.00138054 prot_P62109 [chloroplast] + 0.00172321 prot_P62113 [chloroplast] => O2, oxygen [chloroplast] + 4 H+, proton [thylakoidLumen] + 2 Plastoquinol-9 [chloroplast]. photosystem II (EC 1.10.3.9), encoded by ATIshikawa_CG10140 and ATIshikawa_CG10200 and ATIshikawa_CG10440 and ATIshikawa_CG11170 and ATIshikawa_CG11460 and ATIshikawa_CG11470 and ATIshikawa_1G15610 and ATIshikawa_1G42930 and ATIshikawa_1G60460 and ATIshikawa_1G71010 and ATIshikawa_2G14360 and ATIshikawa_2G29790 and ATIshikawa_3G30240 and ATIshikawa_3G46160 and ATIshikawa_4G28850 and AtCg00070 and AtCg00080 and AtCg00220 and AtCg00300 and AtCg00550 and AtCg00560 and AtCg00570 and AtCg00690 and AtCg00700. KEGG R09503; MetaNetX MNXR112923.
- 2 H2O, water [chloroplast] + 4 H+, proton [chloroplast] + 4 Photon [chloroplast] + 2 Plastoquinone-9 [chloroplast] + 0.00586738 prot_G00210 [chloroplast] + 0.00847227 prot_G00221 [chloroplast] + 0.0043989 prot_G00256 [chloroplast] + 0.00851752 prot_G00338 [chloroplast] + 0.00354605 prot_G00504 [chloroplast] + 0.00411388 prot_G00621 [chloroplast] + 0.00334461 prot_G00713 [chloroplast] + 0.0106049 prot_G00799 [chloroplast] + 0.00721216 prot_G01132 [chloroplast] + 0.0170967 prot_G01548 [chloroplast] + 0.0118793 prot_G01573 [chloroplast] + 0.00330264 prot_G01630 [chloroplast] + 0.0254391 prot_G01638 [chloroplast] + 0.0112498 prot_G01666 [chloroplast] + 0.0033811 prot_G01706 [chloroplast] + 0.00150243 prot_P56781 [chloroplast] + 0.0025454 prot_P56782 [chloroplast] + 0.00239724 prot_P56790 [chloroplast] + 0.00163125 prot_P60129 [chloroplast] + 0.00139477 prot_P61839 [chloroplast] + 0.00161446 prot_P62095 [chloroplast] + 0.00152104 prot_P62100 [chloroplast] + 0.00138054 prot_P62109 [chloroplast] + 0.00172321 prot_P62113 [chloroplast] => O2, oxygen [chloroplast] + 4 H+, proton [thylakoidLumen] + 2 Plastoquinol-9 [chloroplast]. photosystem II (EC 1.10.3.9), encoded by ATIshikawa_CG10200 and ATIshikawa_CG10250 and ATIshikawa_CG10440 and ATIshikawa_CG11170 and ATIshikawa_CG11350 and ATIshikawa_CG11460 and ATIshikawa_1G15610 and ATIshikawa_1G42930 and ATIshikawa_1G60460 and ATIshikawa_1G71010 and ATIshikawa_2G14360 and ATIshikawa_2G29790 and ATIshikawa_3G30240 and ATIshikawa_3G46160 and ATIshikawa_4G28850 and AtCg00070 and AtCg00080 and AtCg00220 and AtCg00300 and AtCg00550 and AtCg00560 and AtCg00570 and AtCg00690 and AtCg00700. KEGG R09503; MetaNetX MNXR112923.
- 2 H2O, water [chloroplast] + 4 H+, proton [chloroplast] + 4 Photon [chloroplast] + 2 Plastoquinone-9 [chloroplast] + 0.00586738 prot_G00210 [chloroplast] + 0.00847227 prot_G00221 [chloroplast] + 0.0043989 prot_G00256 [chloroplast] + 0.00851752 prot_G00338 [chloroplast] + 0.00354605 prot_G00504 [chloroplast] + 0.00411388 prot_G00621 [chloroplast] + 0.00334461 prot_G00713 [chloroplast] + 0.0106049 prot_G00799 [chloroplast] + 0.00721216 prot_G01132 [chloroplast] + 0.0033811 prot_G01571 [chloroplast] + 0.0118793 prot_G01573 [chloroplast] + 0.00330264 prot_G01630 [chloroplast] + 0.0254391 prot_G01638 [chloroplast] + 0.0170967 prot_G01661 [chloroplast] + 0.0112498 prot_G01666 [chloroplast] + 0.00150243 prot_P56781 [chloroplast] + 0.0025454 prot_P56782 [chloroplast] + 0.00239724 prot_P56790 [chloroplast] + 0.00163125 prot_P60129 [chloroplast] + 0.00139477 prot_P61839 [chloroplast] + 0.00161446 prot_P62095 [chloroplast] + 0.00152104 prot_P62100 [chloroplast] + 0.00138054 prot_P62109 [chloroplast] + 0.00172321 prot_P62113 [chloroplast] => O2, oxygen [chloroplast] + 4 H+, proton [thylakoidLumen] + 2 Plastoquinol-9 [chloroplast]. photosystem II (EC 1.10.3.9), encoded by ATIshikawa_CG10200 and ATIshikawa_CG10250 and ATIshikawa_CG10440 and ATIshikawa_CG11170 and ATIshikawa_CG11340 and ATIshikawa_CG11470 and ATIshikawa_1G15610 and ATIshikawa_1G42930 and ATIshikawa_1G60460 and ATIshikawa_1G71010 and ATIshikawa_2G14360 and ATIshikawa_2G29790 and ATIshikawa_3G30240 and ATIshikawa_3G46160 and ATIshikawa_4G28850 and AtCg00070 and AtCg00080 and AtCg00220 and AtCg00300 and AtCg00550 and AtCg00560 and AtCg00570 and AtCg00690 and AtCg00700. KEGG R09503; MetaNetX MNXR112923.
- 2 H2O, water [chloroplast] + 4 H+, proton [chloroplast] + 4 Photon [chloroplast] + 2 Plastoquinone-9 [chloroplast] + 0.00586738 prot_G00210 [chloroplast] + 0.00847227 prot_G00221 [chloroplast] + 0.0043989 prot_G00256 [chloroplast] + 0.00851752 prot_G00338 [chloroplast] + 0.00354605 prot_G00504 [chloroplast] + 0.00411388 prot_G00621 [chloroplast] + 0.00334461 prot_G00713 [chloroplast] + 0.0106049 prot_G00799 [chloroplast] + 0.00721216 prot_G01132 [chloroplast] + 0.0263364 prot_G01553 [chloroplast] + 0.0118793 prot_G01577 [chloroplast] + 0.00330264 prot_G01630 [chloroplast] + 0.0170967 prot_G01661 [chloroplast] + 0.0112498 prot_G01666 [chloroplast] + 0.0033811 prot_G01706 [chloroplast] + 0.00150243 prot_P56781 [chloroplast] + 0.0025454 prot_P56782 [chloroplast] + 0.00239724 prot_P56790 [chloroplast] + 0.00163125 prot_P60129 [chloroplast] + 0.00139477 prot_P61839 [chloroplast] + 0.00161446 prot_P62095 [chloroplast] + 0.00152104 prot_P62100 [chloroplast] + 0.00138054 prot_P62109 [chloroplast] + 0.00172321 prot_P62113 [chloroplast] => O2, oxygen [chloroplast] + 4 H+, proton [thylakoidLumen] + 2 Plastoquinol-9 [chloroplast]. photosystem II (EC 1.10.3.9), encoded by ATIshikawa_CG10010 and ATIshikawa_CG10200 and ATIshikawa_CG10790 and ATIshikawa_CG11170 and ATIshikawa_CG11340 and ATIshikawa_CG11350 and ATIshikawa_1G15610 and ATIshikawa_1G42930 and ATIshikawa_1G60460 and ATIshikawa_1G71010 and ATIshikawa_2G14360 and ATIshikawa_2G29790 and ATIshikawa_3G30240 and ATIshikawa_3G46160 and ATIshikawa_4G28850 and AtCg00070 and AtCg00080 and AtCg00220 and AtCg00300 and AtCg00550 and AtCg00560 and AtCg00570 and AtCg00690 and AtCg00700. KEGG R09503; MetaNetX MNXR112923.
- 2 H2O, water [chloroplast] + 4 H+, proton [chloroplast] + 4 Photon [chloroplast] + 2 Plastoquinone-9 [chloroplast] + 0.00586738 prot_G00210 [chloroplast] + 0.00847227 prot_G00221 [chloroplast] + 0.0043989 prot_G00256 [chloroplast] + 0.00851752 prot_G00338 [chloroplast] + 0.00354605 prot_G00504 [chloroplast] + 0.00411388 prot_G00621 [chloroplast] + 0.00334461 prot_G00713 [chloroplast] + 0.00721216 prot_G01132 [chloroplast] + 0.0106338 prot_G01526 [chloroplast] + 0.0170967 prot_G01548 [chloroplast] + 0.0033811 prot_G01571 [chloroplast] + 0.0118793 prot_G01573 [chloroplast] + 0.0254697 prot_G01602 [chloroplast] + 0.00330264 prot_G01630 [chloroplast] + 0.0112498 prot_G01666 [chloroplast] + 0.00150243 prot_P56781 [chloroplast] + 0.0025454 prot_P56782 [chloroplast] + 0.00239724 prot_P56790 [chloroplast] + 0.00163125 prot_P60129 [chloroplast] + 0.00139477 prot_P61839 [chloroplast] + 0.00161446 prot_P62095 [chloroplast] + 0.00152104 prot_P62100 [chloroplast] + 0.00138054 prot_P62109 [chloroplast] + 0.00172321 prot_P62113 [chloroplast] => O2, oxygen [chloroplast] + 4 H+, proton [thylakoidLumen] + 2 Plastoquinol-9 [chloroplast]. photosystem II (EC 1.10.3.9), encoded by ATIshikawa_CG10200 and ATIshikawa_CG10250 and ATIshikawa_CG10300 and ATIshikawa_CG11170 and ATIshikawa_CG11460 and ATIshikawa_CG11470 and ATIshikawa_1G15610 and ATIshikawa_1G42930 and ATIshikawa_1G60460 and ATIshikawa_1G71010 and ATIshikawa_2G14360 and ATIshikawa_2G29790 and ATIshikawa_3G30240 and ATIshikawa_4G28850 and ATIshikawa_5G64990 and AtCg00070 and AtCg00080 and AtCg00220 and AtCg00300 and AtCg00550 and AtCg00560 and AtCg00570 and AtCg00690 and AtCg00700. KEGG R09503; MetaNetX MNXR112923.
- 2 H2O, water [chloroplast] + 4 H+, proton [chloroplast] + 4 Photon [chloroplast] + 2 Plastoquinone-9 [chloroplast] + 0.00586738 prot_G00210 [chloroplast] + 0.00847227 prot_G00221 [chloroplast] + 0.0043989 prot_G00256 [chloroplast] + 0.00851752 prot_G00338 [chloroplast] + 0.00354605 prot_G00504 [chloroplast] + 0.00411388 prot_G00621 [chloroplast] + 0.00334461 prot_G00713 [chloroplast] + 0.0106049 prot_G00799 [chloroplast] + 0.00721216 prot_G01132 [chloroplast] + 0.0170967 prot_G01548 [chloroplast] + 0.0033811 prot_G01571 [chloroplast] + 0.0118793 prot_G01573 [chloroplast] + 0.0254697 prot_G01602 [chloroplast] + 0.00330264 prot_G01630 [chloroplast] + 0.0112498 prot_G01666 [chloroplast] + 0.00150243 prot_P56781 [chloroplast] + 0.0025454 prot_P56782 [chloroplast] + 0.00239724 prot_P56790 [chloroplast] + 0.00163125 prot_P60129 [chloroplast] + 0.00139477 prot_P61839 [chloroplast] + 0.00161446 prot_P62095 [chloroplast] + 0.00152104 prot_P62100 [chloroplast] + 0.00138054 prot_P62109 [chloroplast] + 0.00172321 prot_P62113 [chloroplast] => O2, oxygen [chloroplast] + 4 H+, proton [thylakoidLumen] + 2 Plastoquinol-9 [chloroplast]. photosystem II (EC 1.10.3.9), encoded by ATIshikawa_CG10200 and ATIshikawa_CG10250 and ATIshikawa_CG10300 and ATIshikawa_CG11170 and ATIshikawa_CG11460 and ATIshikawa_CG11470 and ATIshikawa_1G15610 and ATIshikawa_1G42930 and ATIshikawa_1G60460 and ATIshikawa_1G71010 and ATIshikawa_2G14360 and ATIshikawa_2G29790 and ATIshikawa_3G30240 and ATIshikawa_3G46160 and ATIshikawa_4G28850 and AtCg00070 and AtCg00080 and AtCg00220 and AtCg00300 and AtCg00550 and AtCg00560 and AtCg00570 and AtCg00690 and AtCg00700. KEGG R09503; MetaNetX MNXR112923.